One subsystem of Gut microbiome atlas model msp_0792, a genome-scale metabolic model of Clostridium perfringens (metagenomic species pangenome msp_0792): 35 reactions.
The model file names no subsystems; reactions are grouped by the subsystem or pathway that their identifiers have in BiGG, VMH, KEGG or MetaCyc, so a group may be only a fragment of its pathway.

1. Acetyl-CoA:carbon-dioxide ligase (ADP-forming), EC 6.4.1.2
   ATP + Acetyl-CoA + H2CO3 <=> ADP + Phosphate + H+ + Malonyl-CoA  (cytosol)

2. malonyl-ACP:[acyl-carrier-protein] transferase, EC 2.3.1.0, 2.3.1.39, 2.3.1.85, 2.3.1.86
   Malonyl-CoA + ACP <=> CoA + Malonyl-acyl-carrierprotein-  (cytosol)

3. Octanoyl-[acyl-carrier protein]:malonyl-[acyl-carrier-protein], EC 2.3.1.41, 2.3.1.85, 2.3.1.86, 2.3.1.179, 2.3.1.180
   H+ + Octanoyl-ACP + Malonyl-acyl-carrierprotein- => CO2 + 3-oxodecanoyl-acp + ACP  (cytosol)

4. (3R)-3-Hydroxydecanoyl-[acyl-carrier-protein]:NADP+ oxidoreductase, EC 1.1.1.100, 2.3.1.85, 2.3.1.86
   NADPH + H+ + 3-oxodecanoyl-acp => NADP + (R)-3-Hydroxydecanoyl-[acyl-carrier protein]  (cytosol)

5. (3R)-3-Hydroxybutanoyl-[acyl-carrier-protein] hydro-lyase, EC 2.3.1.85, 2.3.1.86, 4.2.1.58, 4.2.1.60, 4.2.1.61
   (R)-3-Hydroxydecanoyl-[acyl-carrier protein] <=> H2O + (2E)-Decenoyl-[acp]  (cytosol)

6. Decanoyl-[acyl-carrier protein]:malonyl-CoA, EC 1.3.1.9, 2.3.1.86
   NADH + H+ + (2E)-Decenoyl-[acp] => NAD + Decanoyl-ACP  (cytosol)

7. Decanoyl-[acyl-carrier protein]:malonyl-[acyl-carrier-protein], EC 2.3.1.41, 2.3.1.85, 2.3.1.86, 2.3.1.179, 2.3.1.180
   H+ + Decanoyl-ACP + Malonyl-acyl-carrierprotein- => CO2 + 3-oxododecanoyl-acp + ACP  (cytosol)

8. (3R)-3-Hydroxydodecanoyl-[acyl-carrier-protein]:NADP+ oxidoreductase, EC 1.1.1.100, 2.3.1.85, 2.3.1.86
   NADPH + H+ + 3-oxododecanoyl-acp => NADP + D-3-Hydroxydodecanoyl-[acp]  (cytosol)

9. (3R)-3-Hydroxybutanoyl-[acyl-carrier-protein] hydro-lyase, EC 2.3.1.85, 2.3.1.86, 4.2.1.58, 4.2.1.60, 4.2.1.61
   D-3-Hydroxydodecanoyl-[acp] <=> H2O + (2E)-Dodecenoyl-[acp]  (cytosol)

10. Dodecanoyl-[acyl-carrier protein]:malonyl-CoA, EC 1.3.1.9, 2.3.1.86
   NADH + H+ + (2E)-Dodecenoyl-[acp] => NAD + Dodecanoyl-ACP  (cytosol)

11. dodecanoyl-[acyl-carrier-protein]:malonyl-[acyl-carrier-protein], EC 2.3.1.41, 2.3.1.85, 2.3.1.86, 2.3.1.179, 2.3.1.180
   H+ + Dodecanoyl-ACP + Malonyl-acyl-carrierprotein- => CO2 + 3-oxotetradecanoyl-acp + ACP  (cytosol)

12. (3R)-3-Hydroxytetradecanoyl-[acyl-carrier-protein]:NADP+, EC 1.1.1.100, 2.3.1.85, 2.3.1.86
   NADPH + H+ + 3-oxotetradecanoyl-acp => NADP + HMA  (cytosol)

13. (3R)-3-Hydroxypalmitoyl-[acyl-carrier-protein] hydro-lyase, EC 2.3.1.85, 2.3.1.86, 4.2.1.61
   HMA <=> H2O + (2E)-Tetradecenoyl-[acp]  (cytosol)

14. Tetradecanoyl-[acyl-carrier protein]:malonyl-CoA, EC 1.3.1.9, 2.3.1.86
   NADH + H+ + (2E)-Tetradecenoyl-[acp] => NAD + Myristoyl-ACP  (cytosol)

15. Tetradecanoyl-[acyl-carrier protein]:malonyl-[acyl-carrier-protein], EC 2.3.1.41, 2.3.1.85, 2.3.1.86, 2.3.1.179, 2.3.1.180
   H+ + Myristoyl-ACP + Malonyl-acyl-carrierprotein- => CO2 + 3-oxohexadecanoyl-acp + ACP  (cytosol)

16. (3R)-3-Hydroxypalmitoyl-[acyl-carrier-protein]:NADP+ oxidoreductase, EC 1.1.1.100, 2.3.1.85, 2.3.1.86
   NADPH + H+ + 3-oxohexadecanoyl-acp => NADP + R-3-hydroxypalmitoyl-acyl-carrierprotein-  (cytosol)

17. (3R)-3-Hydroxypalmitoyl-[acyl-carrier-protein] hydro-lyase, EC 2.3.1.85, 2.3.1.86, 4.2.1.61
   R-3-hydroxypalmitoyl-acyl-carrierprotein- <=> H2O + (2E)-Hexadecenoyl-[acp]  (cytosol)

18. Hexadecanoyl-[acyl-carrier protein]:malonyl-CoA, EC 1.3.1.9, 2.3.1.86
   NADH + H+ + (2E)-Hexadecenoyl-[acp] => NAD + hexadecanoyl-acp  (cytosol)

19. Dodecanoyl-[acyl-carrier-protein] hydrolase, EC 3.1.2.21, 3.1.2.14
   H2O + Dodecanoyl-ACP => H+ + ddca + ACP  (cytosol)

20. fatty-acyl-ACP hydrolase, EC 3.1.2.14, 3.1.2.-
   H2O + Decanoyl-ACP => H+ + Decanoate + ACP  (cytosol)

21. butyryl-[acyl-carrier protein]:malonyl-[acyl-carrier-protein], EC 2.3.1.41, 2.3.1.85, 2.3.1.86, 2.3.1.179, 2.3.1.180
   H+ + Butyryl-ACP + Malonyl-acyl-carrierprotein- => CO2 + 3-Oxohexanoyl-[acp] + ACP  (cytosol)

22. (3R)-3-Hydroxyhexanoyl-[acyl-carrier-protein]:NADP+ oxidoreductase, EC 1.1.1.100, 2.3.1.85, 2.3.1.86
   NADPH + H+ + 3-Oxohexanoyl-[acp] => NADP + D-3-Hydroxyhexanoyl-[acp]  (cytosol)

23. (3R)-3-Hydroxybutanoyl-[acyl-carrier-protein] hydro-lyase, EC 2.3.1.85, 2.3.1.86, 4.2.1.58
   D-3-Hydroxyhexanoyl-[acp] <=> H2O + (2E)-Hexenoyl-[acp]  (cytosol)

24. Hexanoyl-[acyl-carrier protein]:malonyl-CoA, EC 1.3.1.9, 2.3.1.86
   NADH + H+ + (2E)-Hexenoyl-[acp] => NAD + Hexanoyl-ACP  (cytosol)

25. hexanoyl-[acyl-carrier protein]:malonyl-[acyl-carrier-protein], EC 2.3.1.41, 2.3.1.85, 2.3.1.86, 2.3.1.179, 2.3.1.180
   H+ + Hexanoyl-ACP + Malonyl-acyl-carrierprotein- => CO2 + 3-oxooctanoyl-acp + ACP  (cytosol)

26. (3R)-3-Hydroxyoctanoyl-[acyl-carrier-protein]:NADP+ oxidoreductase, EC 1.1.1.100, 2.3.1.85, 2.3.1.86
   NADPH + H+ + 3-oxooctanoyl-acp => NADP + (R)-3-Hydroxyoctanoyl-[acyl-carrier protein]  (cytosol)

27. (3R)-3-Hydroxybutanoyl-[acyl-carrier-protein] hydro-lyase, EC 2.3.1.85, 2.3.1.86, 4.2.1.58, 4.2.1.59, 4.2.1.61
   (R)-3-Hydroxyoctanoyl-[acyl-carrier protein] <=> H2O + (2E)-Octenoyl-[acp]  (cytosol)

28. Octanoyl-[acyl-carrier protein]:malonyl-CoA, EC 1.3.1.9, 2.3.1.86
   NADH + H+ + (2E)-Octenoyl-[acp] => NAD + Octanoyl-ACP  (cytosol)

29. fatty-acyl-ACP hydrolase, EC 3.1.2.14, 3.1.2.-
   H2O + Octanoyl-ACP => H+ + octanoate + ACP  (cytosol)

30. Acyl-[acyl-carrier-protein]:malonyl-[acyl-carrier-protein], EC 2.3.1.41, 2.3.1.85, 2.3.1.86, 2.3.1.179, 2.3.1.180
   H+ + Malonyl-acyl-carrierprotein- + Acetyl-ACP => CO2 + Acetoacetyl-ACP + ACP  (cytosol)

31. (3R)-3-Hydroxybutanoyl-[acyl-carrier protein]:NADP+ oxidoreductase, EC 1.1.1.100, 2.3.1.85, 2.3.1.86
   NADP + (R)-3-Hydroxybutanoyl-[acyl-carrier protein] <=> NADPH + H+ + Acetoacetyl-ACP  (cytosol)

32. (3R)-3-Hydroxybutanoyl-[acyl-carrier-protein] hydro-lyase, EC 4.2.1.58
   (R)-3-Hydroxybutanoyl-[acyl-carrier protein] <=> H2O + But-2-enoyl-[acyl-carrier protein]  (cytosol)

33. Butyryl-[acyl-carrier protein]:malonyl-CoA, EC 1.3.1.9, 2.3.1.86
   NADH + H+ + But-2-enoyl-[acyl-carrier protein] => NAD + Butyryl-ACP  (cytosol)

34. 3oxoacyl-acp reductase (c18:0), EC 1.1.1.100
   NADPH + H+ + 3-Oxostearoyl-[acp] => NADP + 3-Hydroxystearoyl-[acp]  (cytosol)

35. 3hydroxyacyl-acp dehydratase (c18:0), EC 4.2.1.-
   H2O + (2E)-Octadecenoyl-[acp] => 3-Hydroxystearoyl-[acp]  (cytosol)

Subsystem: Fatty acid biosynthesis